# Metabolic pathways - Enterobacter adelaidei (part 8 of 10)
KEGG pathway eax01100
Organism: Enterobacter adelaidei (Prokaryotes > Bacteria > Enterobacteria > Enterobacter)
Projected from a reference pathway through KEGG orthologs, so not all of it need apply to this organism.
Only part of this genome's gene assignments is listed here.

Further reactions:
Dihydrofolate <=> Folate. Dihydrofolate + NAD+ <=> Folate + NADH + H+ (R02235, EC 1.5.1.3). Catalysed by dihydrofolate reductase: folA; dihydrofolate reductase (trimethoprim resistance protein): dfrA19.
Folate <=> Tetrahydrofolate. Tetrahydrofolate + 2 NAD+ <=> Folate + 2 NADH + 2 H+ (R00937, EC 1.5.1.3). Catalysed by dihydrofolate reductase: folA; dihydrofolate reductase (trimethoprim resistance protein): dfrA19.
Tetrahydrofolate <=> 10-Formyltetrahydrofolate. 10-Formyltetrahydrofolate + H2O <=> Formate + Tetrahydrofolate (R00944, EC 3.5.1.10). Catalysed by formyltetrahydrofolate deformylase: purU (AAHF05_12380).
Folinic acid <=> 5,10-Methenyltetrahydrofolate. ATP + Folinic acid + H+ <=> ADP + Orthophosphate + 5,10-Methenyltetrahydrofolate (R02301, EC 6.3.3.2). Catalysed by 5-formyltetrahydrofolate cyclo-ligase: AAHF05_18550.
Tetrahydrofolate <=> 10-Formyltetrahydrofolate. L-Methionyl-tRNA + 10-Formyltetrahydrofolate <=> Tetrahydrofolate + N-Formylmethionyl-tRNA (R03940, EC 2.1.2.9). Catalysed by methionyl-tRNA formyltransferase: fmt (AAHF05_20440).
Tetrahydrofolate <=> 5,10-Methenyltetrahydrofolate. 5'-Phosphoribosylglycinamide + 5,10-Methenyltetrahydrofolate + H2O <=> 5'-Phosphoribosyl-N-formylglycinamide + Tetrahydrofolate (R04326, EC 2.1.2.2). Catalysed by phosphoribosylglycinamide formyltransferase 1: purN.
Folate <=> Tetrahydrofolate. Tetrahydrofolate + 2 NADP+ <=> Folate + 2 NADPH + 2 H+ (R00940, EC 1.5.1.3). Catalysed by dihydrofolate reductase: folA; dihydrofolate reductase (trimethoprim resistance protein): dfrA19.
Dihydrofolate <=> Folate. Dihydrofolate + NADP+ <=> Folate + NADPH + H+ (R02236, EC 1.5.1.3). Catalysed by dihydrofolate reductase: folA; dihydrofolate reductase (trimethoprim resistance protein): dfrA19.
Thiosulfate <=> Sulfite. Thiosulfate + Cyanide ion <=> Sulfite + Thiocyanate (R01931, EC 2.8.1.1). Catalysed by thiosulfate/3-mercaptopyruvate sulfurtransferase: sseA; thiosulfate sulfurtransferase: glpE (AAHF05_20965).
P1,P4-Bis(5'-adenosyl)tetraphosphate <=> ADP. P1,P4-Bis(5'-adenosyl)tetraphosphate + H2O <=> 2 ADP (R00125, EC 3.6.1.41). Catalysed by bis(5'-nucleosyl)-tetraphosphatase (symmetrical): apaH (AAHF05_03375).
AMP <=> Adenine. AMP + H2O <=> Adenine + D-Ribose 5-phosphate (R00182, EC 3.2.2.4). Catalysed by AMP nucleosidase: AAHF05_14030; pyrimidine/purine-5'-nucleotide nucleosidase: ppnN (AAHF05_18130).
Adenosine <=> Adenine. Adenosine + Orthophosphate <=> Adenine + alpha-D-Ribose 1-phosphate (R01561, EC 2.4.2.1). Catalysed by purine-nucleoside phosphorylase: xapA; purine-nucleoside phosphorylase: deoD; purine-nucleoside/S-methyl-5'-thioadenosine phosphorylase / adenosine deaminase: yfiH; purine/pyrimidine-nucleoside phosphorylase: ppnP.
AMP <=> Adenine. AMP + Diphosphate <=> Adenine + 5-Phospho-alpha-D-ribose 1-diphosphate (R00190, EC 2.4.2.7). Catalysed by adenine phosphoribosyltransferase: apt (AAHF05_05055).
ATP <=> AMP. ATP + H2O <=> AMP + Diphosphate (R00087, EC 3.6.1.9). Catalysed by nucleoside triphosphate diphosphatase: mazG.
ATP <=> 3',5'-Cyclic AMP. ATP <=> 3',5'-Cyclic AMP + Diphosphate (R00089, EC 4.6.1.1). Catalysed by adenylate cyclase, class 1: cyaA.
3',5'-Cyclic AMP <=> AMP. 3',5'-Cyclic AMP + H2O <=> AMP (R00191, EC 3.1.4.53). Catalysed by 3',5'-cyclic-AMP phosphodiesterase: cpdA (AAHF05_19205).
dATP <=> dADP. dATP + Pyruvate <=> dADP + Phosphoenolpyruvate (R01138, EC 2.7.1.40). Catalysed by pyruvate kinase: pykF, pyk.
dADP <=> dAMP. ATP + dAMP <=> ADP + dADP (R01547, EC 2.7.4.3). Catalysed by adenylate kinase: adk.
dAMP <=> Deoxyadenosine. dAMP + H2O <=> Deoxyadenosine + Orthophosphate (R02088, EC 3.1.3.5, 3.1.3.89). Catalysed by 5'-nucleotidase: nagD; 5'/3'-nucleotidase: surE; 5'-deoxynucleotidase: yfbR; 5'-nucleotidase / UDP-sugar diphosphatase: ushA.
Deoxyadenosine <=> Deoxyinosine. Deoxyadenosine + H2O <=> Deoxyinosine + Ammonia (R02556, EC 3.5.4.4). Catalysed by adenosine deaminase: add.
Deoxyadenosine <=> Adenine. Deoxyadenosine + Orthophosphate <=> Adenine + 2-Deoxy-D-ribose 1-phosphate (R02557, EC 2.4.2.1). Catalysed by purine-nucleoside phosphorylase: xapA; purine-nucleoside phosphorylase: deoD.
ATP <=> dATP. ATP + Formate <=> dATP + CO2 + H2O (R11634, EC 1.1.98.6). Catalysed by ribonucleoside-triphosphate reductase (formate): nrdD.
Methanesulfonic acid <=> Sulfite. Methanesulfonic acid + Reduced FMN + Oxygen <=> FMN + Sulfite + H2O + Formaldehyde (R10206, EC 1.14.14.34, 1.14.14.5). Catalysed by FMN reductase: ssuE (AAHF05_07415); alkanesulfonate monooxygenase: ssuD (AAHF05_07405).
Dimethyl sulfide <=> Dimethyl sulfoxide. Dimethyl sulfide + Menaquinone + H2O <=> Dimethyl sulfoxide + Menaquinol (R09501, EC 1.8.5.3). Catalysed by anaerobic dimethyl sulfoxide reductase subunit A: dmsA (AAHF05_07215); anaerobic dimethyl sulfoxide reductase subunit C: AAHF05_07225.
L-Methionine <=> L-Methionine S-oxide. L-Methionine + Thioredoxin disulfide + H2O <=> L-Methionine S-oxide + Thioredoxin (R02025, EC 1.8.4.14). Catalysed by L-methionine (R)-S-oxide reductase: AAHF05_13070.
Cob(I)yrinate a,c diamide <=> Adenosyl cobyrinate a,c diamide. Cob(I)yrinate a,c diamide + ATP <=> Adenosyl cobyrinate a,c diamide + Triphosphate (R05220, EC 2.5.1.17). Catalysed by cob(I)alamin adenosyltransferase: cobO.
1-(5'-Phosphoribosyl)-5-amino-4-imidazolecarboxamide <=> 5-Amino-4-imidazolecarboxyamide. 1-(5'-Phosphoribosyl)-5-amino-4-imidazolecarboxamide + Diphosphate <=> 5-Amino-4-imidazolecarboxyamide + 5-Phospho-alpha-D-ribose 1-diphosphate (R04378, EC 2.4.2.7). Catalysed by adenine phosphoribosyltransferase: apt.
IMP <=> Inosine. ATP + Inosine <=> ADP + IMP (R01131, EC 2.7.1.73). Catalysed by inosine kinase: AAHF05_05090.
Hypoxanthine <=> Deoxyinosine. Deoxyinosine + Orthophosphate <=> Hypoxanthine + 2-Deoxy-D-ribose 1-phosphate (R02748, EC 2.4.2.1). Catalysed by purine-nucleoside phosphorylase: xapA; purine-nucleoside phosphorylase: deoD.
IMP <=> Hypoxanthine. IMP + Diphosphate <=> Hypoxanthine + 5-Phospho-alpha-D-ribose 1-diphosphate (R01132, EC 2.4.2.8). Catalysed by hypoxanthine phosphoribosyltransferase: hpt.
IMP <=> GMP. IMP + Ammonia + NADP+ <=> GMP + NADPH + H+ (R01134, EC 1.7.1.7). Catalysed by GMP reductase: AAHF05_03640.
Dimethylallyl diphosphate <=> tRNA containing 6-isopentenyladenosine. Dimethylallyl diphosphate + tRNA adenine <=> Diphosphate + tRNA containing 6-isopentenyladenosine (R01122, EC 2.5.1.75). Catalysed by tRNA dimethylallyltransferase: miaA (AAHF05_02040).
3-Methyl-2-oxobutanoic acid <=> L-Valine. L-Valine + Pyruvate <=> 3-Methyl-2-oxobutanoic acid + L-Alanine (R01215, EC 2.6.1.66). Catalysed by valine--pyruvate aminotransferase: avtA (AAHF05_00840); alanine-synthesizing transaminase: alaA.
2-Oxobutanoate <=> Propanoyl-CoA. 2-Oxobutanoate + CoA <=> Propanoyl-CoA + Formate (R06987, EC 2.3.1.54). Catalysed by formate C-acetyltransferase: pflB.
alpha-D-Glucose <=> D-Fructose (R00878, EC 5.3.1.5). Catalysed by xylose isomerase: xylA (AAHF05_00875).
D-Fructose <=> D-Fructose 6-phosphate. ATP + D-Fructose <=> ADP + D-Fructose 6-phosphate (R00760, EC 2.7.1.4). Catalysed by fructokinase: mak (AAHF05_04610), AAHF05_11295.
D-Fructose 1-phosphate <=> Glycerone phosphate. D-Fructose 1-phosphate <=> Glycerone phosphate + D-Glyceraldehyde (R02568, EC 4.1.2.13). Catalysed by fructose-bisphosphate aldolase, class II: AAHF05_01690, fbaA; fructose-bisphosphate aldolase, class I: fbaB.
D-Fructose 1-phosphate <=> D-Fructose 1,6-bisphosphate. ATP + D-Fructose 1-phosphate <=> ADP + D-Fructose 1,6-bisphosphate (R13203, EC 2.7.1.56). Catalysed by 1-phosphofructokinase: fruK (AAHF05_14960).
D-Mannose <=> D-Mannose 6-phosphate. Protein N(pi)-phospho-L-histidine + D-Mannose <=> Protein histidine + D-Mannose 6-phosphate (R02630, EC 2.7.1.191). Catalysed by mannose PTS system EIIA component: AAHF05_03325; mannose PTS system EIIAB component: manX (AAHF05_12980).
D-Fructose <=> D-Fructose 1-phosphate. Protein N(pi)-phospho-L-histidine + D-Fructose <=> Protein histidine + D-Fructose 1-phosphate (R03232, EC 2.7.1.202). Catalysed by fructose PTS system EIIBC or EIIC component: fruA (AAHF05_14955).
alpha-D-Glucose <=> beta-D-Glucose (R01602, EC 5.1.3.3). Catalysed by aldose 1-epimerase: galM.
beta-D-Glucose <=> beta-D-Glucose 6-phosphate. ATP + beta-D-Glucose <=> ADP + beta-D-Glucose 6-phosphate (R01600, EC 2.7.1.2). Catalysed by glucokinase: glk.
alpha-D-Glucose 6-phosphate <=> alpha-D-Glucose. Protein N(pi)-phospho-L-histidine + D-Glucose <=> Protein histidine + alpha-D-Glucose 6-phosphate (R02738, EC 2.7.1.199). Catalysed by sugar PTS system EIIA component: crr (AAHF05_16205); glucose PTS system EIICB or EIICBA component: ptsG (AAHF05_08660); maltose/glucose PTS system EIICB component: malX (AAHF05_09765), AAHF05_18040; glucose PTS system EIICBA or EIICB component: AAHF05_05225.
CTP <=> CMP. CTP + H2O <=> CMP + Diphosphate (R00515, EC 3.6.1.65, 3.6.1.9). Catalysed by nucleoside triphosphate diphosphatase: mazG; (d)CTP diphosphatase: AAHF05_09005.
CMP <=> Cytosine. CMP + H2O <=> Cytosine + D-Ribose 5-phosphate (R00510, EC 3.2.2.10). Catalysed by pyrimidine/purine-5'-nucleotide nucleosidase: ppnN.
CMP <=> Cytidine. CMP + H2O <=> Cytidine + Orthophosphate (R00511, EC 3.1.3.5, 3.1.3.-). Catalysed by 5'-nucleotidase: nagD; 5'/3'-nucleotidase: surE; pyrimidine 5'-nucleotidase: yjjG (AAHF05_03030); 5'-nucleotidase / UDP-sugar diphosphatase: ushA.
Cytidine <=> Uridine. Cytidine + H2O <=> Uridine + Ammonia (R01878, EC 3.5.4.5). Catalysed by cytidine deaminase: cdd (AAHF05_14875).
Uridine <=> Uracil. Uridine + H2O <=> Uracil + D-Ribose (R01080, EC 3.2.2.3, 3.2.2.8). Catalysed by pyrimidine-specific ribonucleoside hydrolase: rihA (AAHF05_05885).
Uracil <=> Cytosine. Cytosine + H2O <=> Uracil + Ammonia (R00974, EC 3.5.4.1). Catalysed by cytosine/creatinine deaminase: AAHF05_20760.
Cytidine <=> Cytosine. Cytidine + H2O <=> Cytosine + D-Ribose (R02137, EC 3.2.2.8). Catalysed by pyrimidine-specific ribonucleoside hydrolase: rihA.
Cytidine <=> Cytosine. Cytidine + Orthophosphate <=> Cytosine + alpha-D-Ribose 1-phosphate (R02296, EC 2.4.2.2). Catalysed by purine/pyrimidine-nucleoside phosphorylase: ppnP.
CMP <=> Cytidine. ATP + Cytidine <=> ADP + CMP (R00513, EC 2.7.1.48). Catalysed by uridine kinase: udk (AAHF05_14565).
CMP <=> Cytidine. UTP + Cytidine <=> UDP + CMP (R00516). Catalysed by uridine kinase: udk.
CMP <=> Cytidine. GTP + Cytidine <=> GDP + CMP (R00517, EC 2.7.1.48). Catalysed by uridine kinase: udk.
CMP <=> Cytidine. dATP + Cytidine <=> dADP + CMP (R01548). Catalysed by uridine kinase: udk.
CMP <=> Cytidine. dGTP + Cytidine <=> dGDP + CMP (R02091). Catalysed by uridine kinase: udk.
CMP <=> Cytidine. dCTP + Cytidine <=> dCDP + CMP (R02371). Catalysed by uridine kinase: udk.
CMP <=> Cytidine. dUTP + Cytidine <=> dUDP + CMP (R02372). Catalysed by uridine kinase: udk.
CDP <=> CMP. ATP + CMP <=> ADP + CDP (R00512, EC 2.7.4.25). Catalysed by CMP/dCMP kinase: cmk (AAHF05_07275).
dCTP <=> dCMP. dCTP + H2O <=> dCMP + Diphosphate (R01668, EC 3.6.1.65). Catalysed by (d)CTP diphosphatase: AAHF05_09005.
dCTP <=> dUTP. dCTP + H2O <=> dUTP + Ammonia (R02325, EC 3.5.4.13). Catalysed by dCTP deaminase: dcd (AAHF05_14560).
dUDP <=> dUMP. ATP + dUMP <=> ADP + dUDP (R02098, EC 2.7.4.9). Catalysed by dTMP kinase: tmk.
dUTP <=> UTP. UTP + Formate <=> dUTP + CO2 + H2O (R11635, EC 1.1.98.6). Catalysed by ribonucleoside-triphosphate reductase (formate): nrdD.
CTP <=> dCTP. CTP + Formate <=> dCTP + CO2 + H2O (R11636, EC 1.1.98.6). Catalysed by ribonucleoside-triphosphate reductase (formate): nrdD.
Cadaverine <=> 5-Aminopentanal. Cadaverine + H2O + Oxygen <=> 5-Aminopentanal + Ammonia + Hydrogen peroxide (R06740, EC 1.4.3.21). Catalysed by primary-amine oxidase: tynA (AAHF05_10320).
L-Serine <=> D-Serine (R00589, EC 5.1.1.10). Catalysed by amino-acid racemase: AAHF05_18335.
D-Serine <=> Pyruvate. D-Serine <=> Pyruvate + Ammonia (R00221, EC 4.3.1.18). Catalysed by D-serine dehydratase: dsdA (AAHF05_00115).
L-Serine <=> Dehydroalanine. L-Serine <=> Dehydroalanine + H2O (R00590, EC 4.3.1.17). Catalysed by L-serine dehydratase: sdaA, AAHF05_18140.
L-Serine <=> L-Cysteine. L-Serine + Hydrogen sulfide <=> L-Cysteine + H2O (R00891, EC 4.2.1.22). Catalysed by cystathionine beta-synthase: AAHF05_09460.
L-Serine <=> 5,10-Methylenetetrahydromethanopterin. L-Serine + 5,6,7,8-Tetrahydromethanopterin <=> 5,10-Methylenetetrahydromethanopterin + Glycine + H2O (R09099, EC 2.1.2.1). Catalysed by glycine hydroxymethyltransferase: glyA.
D-Glycerate <=> 2-Hydroxy-3-oxopropanoate. D-Glycerate + NAD+ <=> 2-Hydroxy-3-oxopropanoate + NADH + H+ (R01745, EC 1.1.1.60). Catalysed by 2-hydroxy-3-oxopropionate reductase: garR (AAHF05_19670).
D-Glycerate <=> 2-Hydroxy-3-oxopropanoate. D-Glycerate + NADP+ <=> 2-Hydroxy-3-oxopropanoate + NADPH + H+ (R01747, EC 1.1.1.60). Catalysed by 2-hydroxy-3-oxopropionate reductase: garR.
Chitin <=> N-Acetyl-D-glucosamine. Chitin + H2O <=> N-Acetyl-D-glucosamine + Chitin (R01206, EC 3.2.1.14). Catalysed by chitinase: AAHF05_07070, AAHF05_08960.
Chitin <=> Chitobiose. Chitin + H2O <=> Chitobiose + Chitin (R02334, EC 3.2.1.14). Catalysed by chitinase: AAHF05_07070, AAHF05_08960.
Chitobiose <=> N-Acetyl-D-glucosamine. Chitobiose + H2O <=> 2 N-Acetyl-D-glucosamine (R00022, EC 3.2.1.52). Catalysed by beta-N-acetylhexosaminidase: nagZ (AAHF05_08685); hexosaminidase: AAHF05_02430.
Uroporphyrinogen I <=> Coproporphyrinogen I. Uroporphyrinogen I <=> Coproporphyrinogen I + 4 CO2 (R04972, EC 4.1.1.37). Catalysed by uroporphyrinogen decarboxylase: hemE.
Heme <=> Heme O. Heme + H2O + trans,trans-Farnesyl diphosphate <=> Heme O + Diphosphate (R07411, EC 2.5.1.141). Catalysed by heme o synthase: cyoE (AAHF05_04790).
Hydroxyproline <=> L-1-Pyrroline-3-hydroxy-5-carboxylate. Hydroxyproline + NAD+ <=> L-1-Pyrroline-3-hydroxy-5-carboxylate + NADH + H+ (R03291, EC 1.5.1.2). Catalysed by pyrroline-5-carboxylate reductase: proC.
Hydroxyproline <=> L-1-Pyrroline-3-hydroxy-5-carboxylate. Hydroxyproline + NADP+ <=> L-1-Pyrroline-3-hydroxy-5-carboxylate + NADPH + H+ (R03293, EC 1.5.1.2). Catalysed by pyrroline-5-carboxylate reductase: proC.
alpha-D-Ribose 1-phosphate <=> D-Ribose 5-phosphate (R01057, EC 5.4.2.2, 5.4.2.7). Catalysed by phosphoglucomutase: pgm; phosphopentomutase: deoB (AAHF05_03080).
UMP <=> UTP. UTP + H2O <=> UMP + Diphosphate (R00662, EC 3.6.1.9). Catalysed by nucleoside triphosphate diphosphatase: mazG.
UMP <=> Uridine. UMP + H2O <=> Uridine + Orthophosphate (R00963, EC 3.1.3.5, 3.1.3.-). Catalysed by 5'-nucleotidase: nagD; 5'/3'-nucleotidase: surE; pyrimidine 5'-nucleotidase: yjjG; 5'-nucleotidase / UDP-sugar diphosphatase: ushA.
UMP <=> Uracil. UMP + Diphosphate <=> Uracil + 5-Phospho-alpha-D-ribose 1-diphosphate (R00966, EC 2.4.2.9). Catalysed by uracil phosphoribosyltransferase: upp (AAHF05_16450).
UMP <=> Uridine. UTP + Uridine <=> UDP + UMP (R00967). Catalysed by uridine kinase: udk.
UMP <=> Uridine. GTP + Uridine <=> GDP + UMP (R00968, EC 2.7.1.48). Catalysed by uridine kinase: udk.
UMP <=> Uridine. ITP + Uridine <=> IDP + UMP (R00970). Catalysed by uridine kinase: udk.
UMP <=> Uridine. dGTP + Uridine <=> dGDP + UMP (R01880). Catalysed by uridine kinase: udk.
UMP <=> Uridine. dTTP + Uridine <=> dTDP + UMP (R02097). Catalysed by uridine kinase: udk.
UMP <=> Uridine. dCTP + Uridine <=> dCDP + UMP (R02327). Catalysed by uridine kinase: udk.
UMP <=> Uridine. dUTP + Uridine <=> dUDP + UMP (R02332). Catalysed by uridine kinase: udk.
UMP <=> Uracil. UMP + H2O <=> Uracil + D-Ribose 5-phosphate (R12955, EC 3.2.2.10). Catalysed by pyrimidine/purine-5'-nucleotide nucleosidase: ppnN.
Riboflavin <=> FMN. FMN + H2O <=> Riboflavin + Orthophosphate (R00548, EC 3.1.3.102, 3.1.3.2). Catalysed by acid phosphatase (class B): aphA (AAHF05_01570); FMN hydrolase / 5-amino-6-(5-phospho-D-ribitylamino)uracil phosphatase: AAHF05_06805; FMN hydrolase / 5-amino-6-(5-phospho-D-ribitylamino)uracil phosphatase: yigB.
Thiamin diphosphate <=> Thiamin monophosphate. Thiamin diphosphate + H2O <=> Thiamin monophosphate + Orthophosphate (R00615, EC 3.6.1.-). Catalysed by ribosome biogenesis GTPase / thiamine phosphate phosphatase: rsgA.
Thiamin diphosphate <=> Thiamin triphosphate. Thiamin diphosphate + ADP <=> Thiamin triphosphate + AMP (R11319, EC 2.7.4.3). Catalysed by adenylate kinase: adk.
Inositol 1-phosphate <=> myo-Inositol. Inositol 1-phosphate + H2O <=> myo-Inositol + Orthophosphate (R01185, EC 3.1.3.25). Catalysed by myo-inositol-1(or 4)-monophosphatase: suhB.
myo-Inositol <=> 2,4,6/3,5-Pentahydroxycyclohexanone. myo-Inositol + NAD+ <=> 2,4,6/3,5-Pentahydroxycyclohexanone + NADH + H+ (R01183, EC 1.1.1.18). Catalysed by myo-inositol 2-dehydrogenase / D-chiro-inositol 1-dehydrogenase: iolG (AAHF05_16535).
2,4,6/3,5-Pentahydroxycyclohexanone <=> 3D-3,5/4-Trihydroxycyclohexane-1,2-dione. 2,4,6/3,5-Pentahydroxycyclohexanone <=> 3D-3,5/4-Trihydroxycyclohexane-1,2-dione + H2O (R02782, EC 4.2.1.44). Catalysed by inosose dehydratase: iolE (AAHF05_16505).
3D-3,5/4-Trihydroxycyclohexane-1,2-dione <=> 5-Deoxy-D-glucuronate. 3D-3,5/4-Trihydroxycyclohexane-1,2-dione + H2O <=> 5-Deoxy-D-glucuronate (R08603, EC 3.7.1.22). Catalysed by 3D-(3,5/4)-trihydroxycyclohexane-1,2-dione acylhydrolase (decyclizing): iolD (AAHF05_16540).
5-Deoxy-D-glucuronate <=> 2-Deoxy-5-keto-D-gluconic acid (R08503, EC 5.3.1.30). Catalysed by 5-deoxy-glucuronate isomerase: iolB (AAHF05_16500).
Menaquinone <=> Menaquinol. Menaquinone + H+ + NADH <=> Menaquinol + NAD+ (R02964, EC 1.6.5.2). Catalysed by NAD(P)H dehydrogenase (quinone): wrbA (AAHF05_07995), AAHF05_18325; NAD(P)H dehydrogenase (quinone): AAHF05_02220.
2-Polyprenyl-6-methoxyphenol <=> 2-Polyprenyl-6-methoxy-1,4-benzoquinone. 2-Polyprenyl-6-methoxyphenol + Oxygen <=> 2-Polyprenyl-6-methoxy-1,4-benzoquinone + H2O (R08773, EC 1.14.13.-). Catalysed by 2-octaprenyl-6-methoxyphenol hydroxylase: ubiH.
2-Polyprenyl-6-methoxy-1,4-benzoquinone <=> 2-Polyprenyl-3-methyl-6-methoxy-1,4-benzoquinone. 2-Polyprenyl-6-methoxy-1,4-benzoquinone + S-Adenosyl-L-methionine <=> 2-Polyprenyl-3-methyl-6-methoxy-1,4-benzoquinone + S-Adenosyl-L-homocysteine (R08774). Catalysed by demethylmenaquinone methyltransferase / 2-methoxy-6-polyprenyl-1,4-benzoquinol methylase: ubiE.
2-Polyprenyl-3-methyl-6-methoxy-1,4-benzoquinone <=> 2-Polyprenyl-3-methyl-5-hydroxy-6-methoxy-1,4-benzoquinone. 2-Polyprenyl-3-methyl-6-methoxy-1,4-benzoquinone + Reduced acceptor + Oxygen <=> 2-Polyprenyl-3-methyl-5-hydroxy-6-methoxy-1,4-benzoquinone + Acceptor + H2O (R08775, EC 1.14.13.-). Catalysed by 3-demethoxyubiquinol 3-hydroxylase: ubiF.
Links Ubiquinol and Ubiquinone. 2 Ubiquinol + Oxygen + 4 H+ <=> 2 Ubiquinone + 2 H2O + 4 H+ (R11325, EC 7.1.1.7). Catalysed by cytochrome bd ubiquinol oxidase subunit I: cydA (AAHF05_06220), AAHF05_10760, AAHF05_11815; cytochrome bd ubiquinol oxidase subunit II: cydB (AAHF05_06225), cydB (AAHF05_10755), cydB (AAHF05_11820).
Links Ubiquinol and Ubiquinone. 2 Ubiquinol + Oxygen + 8 H+ <=> 2 Ubiquinone + 2 H2O + 8 H+ (R11335, EC 7.1.1.3). Catalysed by cytochrome o ubiquinol oxidase subunit II: cyoA (AAHF05_04810); cytochrome o ubiquinol oxidase subunit I: cyoB (AAHF05_04805).
L-Homocysteine <=> L-Methionine. S-Methyl-L-methionine + L-Homocysteine <=> 2 L-Methionine (R11063, EC 2.1.1.10). Catalysed by homocysteine S-methyltransferase: mmuM (AAHF05_04420).
meso-2,6-Diaminoheptanedioate <=> UDP-N-acetylmuramoyl-L-alanyl-gamma-D-glutamyl-meso-2,6-diaminopimelate. ATP + UDP-N-acetylmuramoyl-L-alanyl-D-glutamate + meso-2,6-Diaminoheptanedioate <=> ADP + Orthophosphate + UDP-N-acetylmuramoyl-L-alanyl-gamma-D-glutamyl-meso-2,6-diaminopimelate (R02788, EC 6.3.2.13). Catalysed by UDP-N-acetylmuramoyl-L-alanyl-D-glutamate--2,6-diaminopimelate ligase: murE (AAHF05_03550).
UDP-N-acetylmuramoyl-L-alanyl-gamma-D-glutamyl-meso-2,6-diaminopimelate <=> UDP-N-acetylmuramoyl-L-alanyl-D-glutamyl-6-carboxy-L-lysyl-D-alanyl-D-alanine. ATP + UDP-N-acetylmuramoyl-L-alanyl-gamma-D-glutamyl-meso-2,6-diaminopimelate + D-Alanyl-D-alanine <=> ADP + Orthophosphate + UDP-N-acetylmuramoyl-L-alanyl-D-glutamyl-6-carboxy-L-lysyl-D-alanyl-D-alanine (R04617, EC 6.3.2.10). Catalysed by UDP-N-acetylmuramoyl-tripeptide--D-alanyl-D-alanine ligase: murF (AAHF05_03555).
UDP-N-acetylmuramoyl-L-alanyl-D-glutamyl-6-carboxy-L-lysyl-D-alanyl-D-alanine <=> Undecaprenyl-diphospho-N-acetylmuramoyl-L-alanyl-D-glutamyl-meso-2,6-diaminopimeloyl-D-alanyl-D-alanine. UDP-N-acetylmuramoyl-L-alanyl-D-glutamyl-6-carboxy-L-lysyl-D-alanyl-D-alanine + di-trans,poly-cis-Undecaprenyl phosphate <=> UMP + Undecaprenyl-diphospho-N-acetylmuramoyl-L-alanyl-D-glutamyl-meso-2,6-diaminopimeloyl-D-alanyl-D-alanine (R05630, EC 2.7.8.13). Catalysed by phospho-N-acetylmuramoyl-pentapeptide-transferase: mraY (AAHF05_03560).
Undecaprenyl-diphospho-N-acetylmuramoyl-L-alanyl-D-glutamyl-meso-2,6-diaminopimeloyl-D-alanyl-D-alanine <=> Undecaprenyl-diphospho-N-acetylmuramoyl-(N-acetylglucosamine)-L-alanyl-D-glutamyl-meso-2,6-diaminopimeloyl-D-alanyl-D-alanine. Undecaprenyl-diphospho-N-acetylmuramoyl-L-alanyl-D-glutamyl-meso-2,6-diaminopimeloyl-D-alanyl-D-alanine + UDP-N-acetyl-alpha-D-glucosamine <=> Undecaprenyl-diphospho-N-acetylmuramoyl-(N-acetylglucosamine)-L-alanyl-D-glutamyl-meso-2,6-diaminopimeloyl-D-alanyl-D-alanine + UDP (R05032, EC 2.4.1.227). Catalysed by UDP-N-acetylglucosamine--N-acetylmuramyl-(pentapeptide) pyrophosphoryl-undecaprenol N-acetylglucosamine transferase: murG (AAHF05_03575).
UDP-glucose <=> D-Glucose 1-phosphate. UDP-glucose + H2O <=> UMP + D-Glucose 1-phosphate (R00287, EC 3.6.1.9). Catalysed by nucleoside triphosphate diphosphatase: mazG.
Sucrose <=> D-Glucose + D-Fructose. Sucrose + H2O <=> D-Fructose + D-Glucose (R00801, EC 3.2.1.20, 3.2.1.26). Catalysed by alpha-glucosidase: malZ (AAHF05_04645), AAHF05_06685; beta-fructofuranosidase: AAHF05_11280, AAHF05_14715.
alpha,alpha-Trehalose <=> D-Glucose. alpha,alpha-Trehalose + H2O <=> 2 D-Glucose (R00010, EC 3.2.1.28). Catalysed by alpha,alpha-trehalase: AAHF05_12825, AAHF05_21160.
UDP-glucose <=> alpha,alpha'-Trehalose 6-phosphate. UDP-glucose + alpha-D-Glucose 6-phosphate <=> UDP + alpha,alpha'-Trehalose 6-phosphate (R02737, EC 2.4.1.15). Catalysed by trehalose 6-phosphate synthase: otsA (AAHF05_13380).
alpha,alpha'-Trehalose 6-phosphate <=> D-Glucose. H2O + alpha,alpha'-Trehalose 6-phosphate <=> D-Glucose + D-Glucose 6-phosphate (R00837, EC 3.2.1.122, 3.2.1.93). Catalysed by trehalose-6-phosphate hydrolase: treC (AAHF05_02410); maltose-6'-phosphate glucosidase: AAHF05_00100.
alpha,alpha'-Trehalose 6-phosphate <=> alpha,alpha-Trehalose. alpha,alpha'-Trehalose 6-phosphate + H2O <=> alpha,alpha-Trehalose + Orthophosphate (R02778, EC 3.1.3.12). Catalysed by trehalose 6-phosphate phosphatase: otsB (AAHF05_13385).
UDP-glucose <=> Cellulose. UDP-glucose + Cellulose <=> UDP + Cellulose (R02889, EC 2.4.1.12). Catalysed by cellulose synthase (UDP-forming): bcsA (AAHF05_21250).
Cellobiose <=> D-Glucose. Cellobiose + H2O <=> 2 D-Glucose (R00306, EC 3.2.1.21). Catalysed by beta-glucosidase: bglX.
Cellodextrin <=> Cellobiose. Cellodextrin + (n-2) H2O <=> (n-2) D-Glucose + Cellobiose (R02887, EC 3.2.1.21). Catalysed by beta-glucosidase: bglX.
beta-D-Glucoside <=> D-Glucose. beta-D-Glucoside + H2O <=> D-Glucose + ROH (R03527, EC 3.2.1.21). Catalysed by beta-glucosidase: bglX.
D-Glucuronolactone <=> D-Glucarate. D-Glucuronolactone + NAD+ + 2 H2O <=> D-Glucarate + NADH + H+ (R02957, EC 1.2.1.3). Catalysed by aldehyde dehydrogenase (NAD+): AAHF05_02690.
D-Glucarate <=> 5-Dehydro-4-deoxy-D-glucarate. D-Glucarate <=> 5-Dehydro-4-deoxy-D-glucarate + H2O (R02752, EC 4.2.1.40). Catalysed by glucarate dehydratase: gudD (AAHF05_18090).
5-Dehydro-4-deoxy-D-glucarate <=> 2-Hydroxy-3-oxopropanoate. 5-Dehydro-4-deoxy-D-glucarate <=> Pyruvate + 2-Hydroxy-3-oxopropanoate (R02754, EC 4.1.2.20). Catalysed by 2-dehydro-3-deoxyglucarate aldolase: garL.
D-Glucarate <=> 2-Dehydro-3-deoxy-D-glucarate. D-Glucarate <=> 2-Dehydro-3-deoxy-D-glucarate + H2O (R08056, EC 4.2.1.40). Catalysed by glucarate dehydratase: gudD.
L-Gulonate <=> D-Fructuronate. L-Gulonate + NAD+ <=> D-Fructuronate + NADH + H+ (R10848, EC 1.1.1.380). Catalysed by L-gulonate 5-dehydrogenase: AAHF05_10220.
3-Dehydro-L-gulonate <=> (4R,5S)-4,5,6-Trihydroxy-2,3-dioxohexanoate. 3-Dehydro-L-gulonate + NAD+ <=> (4R,5S)-4,5,6-Trihydroxy-2,3-dioxohexanoate + NADH + H+ (R02637, EC 1.1.1.130). Catalysed by 3-dehydro-L-gulonate 2-dehydrogenase: yiaK (AAHF05_00825).
3-Dehydro-L-gulonate <=> (4R,5S)-4,5,6-Trihydroxy-2,3-dioxohexanoate. 3-Dehydro-L-gulonate + NADP+ <=> (4R,5S)-4,5,6-Trihydroxy-2,3-dioxohexanoate + NADPH + H+ (R02639, EC 1.1.1.130). Catalysed by 3-dehydro-L-gulonate 2-dehydrogenase: yiaK.
3-Dehydro-L-gulonate <=> 3-Dehydro-L-gulonate 6-phosphate. 3-Dehydro-L-gulonate + ATP <=> 3-Dehydro-L-gulonate 6-phosphate + ADP (R07127, EC 2.7.1.53). Catalysed by L-xylulokinase: AAHF05_00805.
L-Xylulose <=> L-Xylulose 5-phosphate. ATP + L-Xylulose <=> ADP + L-Xylulose 5-phosphate (R01901, EC 2.7.1.53). Catalysed by L-xylulokinase: AAHF05_00805.
L-Arabinose <=> L-Ribulose (R01761, EC 5.3.1.4). Catalysed by L-arabinose isomerase: araA (AAHF05_03430).
O-Succinyl-L-homoserine <=> 2-Oxobutanoate. O-Succinyl-L-homoserine + H2O <=> 2-Oxobutanoate + Succinate + Ammonia (R00999, EC 2.5.1.48). Catalysed by cystathionine gamma-synthase: metB.
O-Succinyl-L-homoserine <=> L-Homocysteine. O-Succinyl-L-homoserine + Hydrogen sulfide <=> L-Homocysteine + Succinate (R01288, EC 2.5.1.48). Catalysed by cystathionine gamma-synthase: metB.
Indolepyruvate <=> Indole-3-acetaldehyde. Indolepyruvate <=> Indole-3-acetaldehyde + CO2 (R01974, EC 4.1.1.74). Catalysed by indolepyruvate decarboxylase: ipdC (AAHF05_16065).
Indole-3-acetaldehyde <=> Indole-3-acetate. Indole-3-acetaldehyde + NAD+ + H2O <=> Indole-3-acetate + NADH + H+ (R02678, EC 1.2.1.3). Catalysed by aldehyde dehydrogenase (NAD+): AAHF05_02690.
Phenylacetyl-CoA <=> Phenylacetic acid. Phenylacetyl-CoA + H2O <=> Phenylacetic acid + CoA (R09840, EC 3.1.2.-). Catalysed by acyl-CoA thioesterase: paaI (AAHF05_10370).
3,4-Dihydroxyphenylacetaldehyde <=> 3,4-Dihydroxyphenylacetate. 3,4-Dihydroxyphenylacetaldehyde + NAD+ + H2O <=> 3,4-Dihydroxyphenylacetate + NADH + H+ (R03300, EC 1.2.1.39). Catalysed by phenylacetaldehyde dehydrogenase: AAHF05_10310.
3-Hydroxyanthranilate <=> Cinnavalininate. 2 3-Hydroxyanthranilate + 4 Oxygen <=> Cinnavalininate + 2 Superoxide + 2 Hydrogen peroxide + 2 H+ (R02670, EC 1.11.1.21, 1.11.1.6). Catalysed by catalase: katE (AAHF05_09130); catalase-peroxidase: katG.
Nicotinate D-ribonucleotide <=> Nicotinate. Nicotinate D-ribonucleotide + Diphosphate + ADP + Orthophosphate <=> Nicotinate + 5-Phospho-alpha-D-ribose 1-diphosphate + ATP + H2O + H+ (R01724, EC 6.3.4.21). Catalysed by nicotinate phosphoribosyltransferase: pncB (AAHF05_07385).
Nicotinate <=> Nicotinamide. Nicotinamide + H2O <=> Nicotinate + Ammonia (R01268, EC 3.5.1.19). Catalysed by nicotinamidase/pyrazinamidase: pncA (AAHF05_08965).
Nicotinate D-ribonucleotide <=> Deamino-NAD+. Deamino-NAD+ + H2O <=> AMP + Nicotinate D-ribonucleotide (R03004, EC 3.6.1.22, 3.6.1.9). Catalysed by NAD+ diphosphatase: nudC (AAHF05_01155); nucleoside triphosphate diphosphatase: mazG.
Nicotinate D-ribonucleotide <=> Nicotinate D-ribonucleoside. Nicotinate D-ribonucleotide + H2O <=> Nicotinate D-ribonucleoside + Orthophosphate (R03346, EC 3.1.3.5). Catalysed by 5'-nucleotidase: nagD; 5'/3'-nucleotidase: surE; 5'-nucleotidase / UDP-sugar diphosphatase: ushA.
Nicotinate D-ribonucleoside <=> Nicotinate. Nicotinate D-ribonucleoside + Orthophosphate <=> Nicotinate + alpha-D-Ribose 1-phosphate + H+ (R02295, EC 2.4.2.1). Catalysed by purine-nucleoside phosphorylase: xapA; purine-nucleoside phosphorylase: deoD.
NAD+ <=> NADP+. ATP + NAD+ <=> ADP + NADP+ (R00104, EC 2.7.1.23). Catalysed by NAD+ kinase: nadK (AAHF05_17200).
NAD+ <=> NADP+. NADPH + NAD+ <=> NADP+ + NADH (R00112, EC 1.6.1.1). Catalysed by NAD(P) transhydrogenase: sthA (AAHF05_21775).
NAD+ <=> Nicotinamide. NAD+ + Histone N6-acetyl-L-lysine + H2O <=> Nicotinamide + Histone-L-lysine + O-Acetyl-ADP-ribose + H+ (R10633, EC 2.3.1.286). Catalysed by NAD-dependent protein deacetylase/lipoamidase: cobB (AAHF05_08750).
NAD+ <=> Nicotinamide. NAD+ + Protein N6-acetyl-L-lysine + H2O <=> Nicotinamide + Protein lysine + O-Acetyl-ADP-ribose + H+ (R10634, EC 2.3.1.286). Catalysed by NAD-dependent protein deacetylase/lipoamidase: cobB.
NAD+ <=> NADP+. NADPH + NAD+ + H+ <=> NADP+ + NADH + H+ (R13176, EC 7.1.1.1). Catalysed by proton-translocating NAD(P)+ transhydrogenase subunit alpha: pntA (AAHF05_09830); proton-translocating NAD(P)+ transhydrogenase subunit beta: pntB (AAHF05_09835).
